One subsystem of Corynebacterium_ureicelerivorans (opencobra/cobratoolbox), a genome-scale metabolic model of Corynebacterium ureicelerivorans: 12 reactions and 11 genes.

reaction | equation | compartment | EC | gene rule | PMID
3,4-Dihydroxy-2-butanone-4-phosphate synthase | D-ribulose 5-phosphate(2-) → proton + 3,4-dihydroxy-2-butanone 4-phosphate + Formate | cytosol | 4.1.99.12 | g.244935.CDS.1061 and g.244935.CDS.1061 | -
riboflavin synthase | 3,4-dihydroxy-2-butanone 4-phosphate + 4-(1-D-Ribitylamino)-5-aminouracil → 2 Water + hydrogenphosphate + 6,7-Dimethyl-8-(1-D-ribityl)lumazine | cytosol | 2.5.1.78, 2.5.1.9 | g.244935.CDS.1895 | -
riboflavin synthase | 2 6,7-Dimethyl-8-(1-D-ribityl)lumazine → Riboflavin + 4-(1-D-Ribitylamino)-5-aminouracil | cytosol | 2.5.1.9 | g.244935.CDS.1230 | -
flavin reductase (NAD) | proton + Nicotinamide adenine dinucleotide - reduced + Riboflavin → Nicotinamide adenine dinucleotide + Reduced riboflavin | cytosol | 1.5.1.36, 1.5.1.41 | g.244935.CDS.854 | -
riboflavin kinase | ATP + Riboflavin → proton + ADP + FMN | cytosol | 2.7.1.26 | g.244935.CDS.1648 and g.244935.CDS.1648 | -
FMN adenylyltransferase | proton + ATP + FMN → Diphosphate + Flavin adenine dinucleotide oxidized | cytosol | 2.7.7.2 | g.244935.CDS.1648 and g.244935.CDS.1648 | -
GTP cyclohydrolase II | 3 Water + GTP → 2 proton + Diphosphate + Formate + 2,5-Diamino-6-hydroxy-4-(5-phosphoribosylamino)-pyrimidine | cytosol | - | g.244935.CDS.1061 | -
diaminohydroxyphosphoribosylaminopyrimidine deaminase | Water + proton + 2,5-Diamino-6-hydroxy-4-(5-phosphoribosylamino)-pyrimidine → Ammonium + 5-Amino-6-(5-phosphoribosylamino)uracil | cytosol | - | g.244935.CDS.1084 and g.244935.CDS.1084 | -
5-amino-6-(5-phosphoribosylamino)uracil reductase | proton + Nicotinamide adenine dinucleotide phosphate - reduced + 5-Amino-6-(5-phosphoribosylamino)uracil → Nicotinamide adenine dinucleotide phosphate + 5-Amino-6-(5-phosphoribitylamino)uracil | cytosol | 1.1.1.193 | g.244935.CDS.1084 or g.244935.CDS.1084 | -
pyrimidine phosphatase | Water + 5-Amino-6-(5-phosphoribitylamino)uracil → hydrogenphosphate + 4-(1-D-Ribitylamino)-5-aminouracil | cytosol | 3.1.3.-, 3.1.3.104 | unknown gene | -
GTP diphosphokinase | ATP + GTP → proton + AMP + Guanosine 3-diphosphate 5-triphosphate | cytosol | 2.7.6.5 | g.244935.CDS.1060 or g.244935.CDS.1743 | -
5-nucleotidase (dTMP) | Water + NMN → hydrogenphosphate + N-Ribosylnicotinamide | cytosol | 3.1.3.35, 3.1.3.5, 3.1.3.89 | g.244935.CDS.267 or g.244935.CDS.1156 or g.244935.CDS.1436 | -

Subsystem: Vitamin B2 metabolism